blankName (saracardoso/Metabolic_Models): Exchange/demand reactions
Organism: Homo sapiens
1497 reactions.

1. Transport of Myo-Inositol 1-Phosphate, Proton Symport (MAR10389)
   H+ [extracellular] + inositol-1-phosphate [extracellular] -> H+ [cytosol] + inositol-1-phosphate [cytosol]
   Evidence: PMID 8145081 Closed in the default model.

Boundary reactions, extracellular, closed by default: benzo[a]pyrene; naphthalene; aflatoxin B1; trichloroethene; bromobenzene; 7,12-dimethylbenz[a]anthracene; 1-nitronaphthalene; 1,1-dichloroethylene; 1,2-dibromoethane; chylomicron; SMCFA-blood-pool; heptylic acid; undecylic acid; NEFA blood pool in; VLDL; HDL; LDL; HDL remnant; LDL remnant; NEFA blood pool out; phospholipids extracellular pool; PNP; thiamin-P; dihydroneopterin; heparan sulfate proteoglycan; hyaluronan biosynthesis, precursor 1; de-Fuc form of PA6; LPL; chitin-component; selenate; 1-organyl-2-lyso-sn-glycero-3-phosphocholine; 10-formyl-THF-glu(5); 10-formyl-THF-glu(6); fatty acid pool; (24R)-24,25-dihydroxycalciol; 4-nitrocatechol; 4-hydroxy-tolbutamide; 4-nitrophenyl-sulfate; 5alpha-dihydrotestosterone-sulfate; pentaglutamyl-folate(DHF); pentaglutamyl-folate(THF); hexaglutamyl-folate(DHF); 6beta-hydroxytestosterone; hexaglutamyl-folate(THF); N-acetylglucosamine; acetylcholine; sialyl(1,3)-sialyl(2,6)-galactosylgloboside; sialyl(2,3)-sialyl(2,6)-galactosylgloboside; VI3NeuAc-nLc6Cer; 1-alkyl-2-lysoglycerol-3-phosphocholine; alpha-pinene-oxide; (+)-alpha-pinene; bilirubin-monoglucuronoside; coumarin; deoxyadenosine; digalactosylceramidesulfate; 2,6-dimethylheptanoyl-carnitine; deoxyribose; aflatoxin B1-exo-8,9-epoxide; ebastine; hydroxylated-ebastine; III3Fuc-nLc6Cer; glycolipid; IV3Neu5Ac,III4Fuc-Lc4Cer; fucfuc132galacglcgal14acglcgalgluside heparan sulfate; fucfucfucgalacglcgal14acglcgalgluside heparan sulfate; lacto-N-fucopentaosyl-III-ceramide; fucosyl-galactosylgloboside; galfucgalacglcgal14acglcgalgluside heparan sulfate; (5-L-glutamyl)-L-amino acid; GP1calpha; guanine; umbelliferone; 6-hydroxypaclitaxel; IDP; maltotriose; 3-mercaptolactate-cysteine-disulfide; nifedipine; hydroxy-nifedipine; O2-; hydroxide; (1R,2S)-naphthalene 1,2-oxide; perillyl alcohol; (S)-3-sulfolactate; sphingosylphosphorylcholine; starch structure 1; starch structure 2; D-tagatose; paclitaxel; thymine; tolbutamide; trehalose; 3,5,3-triiodothyronine-4-sulfate; testosterone sulfate; tyramine-O-sulfate; 12-hydroxydodecanoic acid; 14-hydroxytetradecanoic acid; 16-hydroxyhexadecanoic acid; maltodecaose; phenylacetylglycine; itaconate; ADP-glucose; ADP-mannose; hyodeoxycholate; glycodeoxycholate; 4-nitrophenyl-phosphate; 5-L-gamma-glutamyl; N-acetyl-D-mannosamine; spermine dialdehyde; G00082; dem2emgacpail_prot heparan sulfate; glcnac-alpha-1,4-core 2; eumelanin; core 5; core 7; core 8; 4-hydroxyretinoic acid; m3gacpail_prot heparan sulfate; albumin; Fatty Acid 9-Cis-Retinol; ceramide-1P pool; (4Z,7Z,10Z,13Z,16Z)-DPA; Ley Glycolipid; Leb Glycolipid; glycogenin G4G7; Glycogen, Structure 4 (Glycogenin-1,6-{2[1,4-Glc], [1,4-Glc]}); Glycogen, Structure 5 (Glycogenin-2[1,4-Glc]); PE-LD pool; cholest-5-ene-3beta,7alpha,24(S)-triol; cholest-5-ene-3beta,7alpha,25-triol; 4-aminobutanal; 6-[(1S,2R)-1,2-dihydroxy-3-triphosphooxypropyl]-7,8-dihydropterin; dTMP; dTTP; isomaltose; 3-keto-beta-D-galactose; lactose-6-phosphate; gamma-glutamyl-beta-cyanoalanine; gamma-glutamyl-3-aminopropiononitrile; GM1; prostaglandin H2; prostaglandin I2; dTDP; L-3-cyanoalanine; antichymotrypsin; apoA1; fibrinogen; haptoglobin; plasminogen; prothrombin.

Boundary reactions, extracellular, closed by default: reverse triiodthyronine; prostaglandin B1; prostaglandin C1; prostaglandin C2; prostaglandin G2; malonyl-CoA; eicosanoyl-CoA; CoA; 3-oxodocosanoyl-CoA; spermine monoaldehyde; spermidine monoaldehyde 2; spermidine dialdehyde; hypothiocyanite; spermidine monoaldehyde 1; maltopentaose; beta-casomorphin; beta-casomorphin (1-6); neocasomorphin; neocasomorphin (1-5); apelin-13; apelin-(1-12); maltoheptaose; maltononaose; 2,3-cyclic-UMP; 3-UMP; kinetensin; kinetensin 1-7; kinetensin 1-8; neuromedin N; neuromedin N(1-4); kinetensin 1-3; kinetensin 4-8; N-acetyl-seryl-aspartyl-lysyl-proline; N-acetyl-seryl-aspartate; lysyl-proline; hypochlorite; UDP-galactose; D-galactosyl-N-acylsphingosine; alloxan; alpha-CEHC-glucuronide; 3-carboxy-alpha-chromanol; Malonyl Carnitine; Succinyl Carnitine; Lauroyl Carnitine; Tetradecadienoyl Carnitine; D-alanyl-D-alanine; Beta-Glucans; Beta Glucan-Glycocholate Complex; Beta Glucan-Taurocholic Acid Complex; Beta Glucan-Taurodeoxycholic Acid Complex; Glycyl-Glycine; Gums; Guar Gum-Deoxyxholic Acid Complex; Guar Gum-Glycocholate Complex; Guar Gum-Taurocholic Acid Complex; Leucyl-Glycine; Pectin; Pectin-Deoxycholic Acid Complex; Pectin-Glycocholate Complex; Pectin-Taurocholic Acid Complex; Psyllium; Psillium-Glycocholic Acid Complex; Psyllium-Taurocholic Acid Complex; Psyllium-Taurodeoxycholic Acid Complex; S-Sulfo-L-Cysteine; cysteamine; dephospho-CoA; hypotaurine; phosphopantetheine; pantetheine; N-carbamoyl-L-aspartate; 3-ureidopropionate; nicotinate ribonucleotide; orotidine-5-phosphate; 3-Methyl-Thio-Propionate; 21-hydroxypregnenolone; 2-oxoadipate; 3-ureidoisobutyrate; Acetyl-L-Lysine; Acetyl-Threonine; 2-Hydroxyadipic Acid; N-acetylmethionine; lipoxin B4; N-acetyl-L-alanine; N-acetyl-L-asparagine; 5,12,20-TriHETE; N-formimino-L-glutamate; homocarnosine; 20-COOH-LTB4; 20-OH-LTB4; inositol-1-phosphate; N-acetyl-L-aspartate; N-(omega)-hydroxyarginine; saccharopine; Cia-5,8, Tetradecadienoic Acid; threonate; Acetyl Isoleucine (Chemspider Id: 9964364); N-Acetylleucine; Acetylhomoserine; Phenylacetylglycine_phacgly; N-acetyl-L-glutamate; Glycerol 2-Phosphate; OAA; Phenyllactate; Alanyl-Arginyl-Cysteine; Alanyl-Arginyl-Glycine; Alanyl-Asparaginyl-Leucine; Alanyl-Glycyl-Lysine; Alanyl-Histidyl-Alanine; Alanyl-Lysine-Threonine; Arginyl-Alanyl-Alanine; Arginyl-Alanine-Phenylalanine; Arginyl-Alanyl-Threonine; Arginyl-Arginine; Arginyl-Arginyl-Lysine; Arginyl-Arginyl-Metheonine; Arginyl-Cystinyl-Glycine; Arginyl-Cystinyl-Serine; Arginyl-Glutamyl-Glutamate; Arginyl-Glutamyl-Proline; Arginyl-Glycyl-Glycine; Arginyl-Histidyl-Threonine; Arginyl-Leucyl-Phenylalanine; Arginyl-Phenylalanine-Arginine; Arginyl-Prolyl-Methionine; Arginyl-Prolyl-Threonine; Arginyl-Seryl-Serine; Argtyrval; Arginyl-Valyl-Cysteine; Arginyl-Valyl-Tryptophan; Asparaginyl-Asparaginyl-Arginine; Asparaginyl-Cysteinyl-Cysteine; Asparaginyl-Methionyl-Proline; Asparaginyl-Phenylalanyl-Aspartate; Asparaginyl-Phenylalanyl-Cysteine; Asparaginyl-Tyrosyl-Glycine; Asparaginyl-Tyrosyl-Phenylalanine; Asparaginyl-Tyrosyl-Threonine; Asparaginyl-Alanyl-Arginine; Aspartyl-Asparaginyl-Glutamate; Aspartyl-Glutamate; Aspartyl-Glutamyl-Proline; Aspartyl-Glutamyl-Tryptophan; Aspartyl-Histidyl-Cysteine; Aspartyl-Histidyl-Proline; Aspartyl-Lysyl-Glutamate; Aspartyl-Lysyl-Histidine; Aspartyl-Methionyl-Aspartate; Aspartyl-Prolyl-Lysine; Aspartyl-Valyl-Asparagine.

Boundary reactions, extracellular, closed by default: Cystyl-Asparaginyl-Methionine; Cystyl-Aspartyl-Phenylalanine; Cystyl-Cysteine; Cystyl-Glutaminyl-Methionine; Cystyl-Glutamyl-Histidine; Cystyl-Glutamyl-Tryptophan; Cystyl-Leucyl-Threonine; Cystyl-Seryl-Methionine; Cystyl-Tyrosyl-Asparagine; Glutaminyl-Asparaginyl-Glutamine; Glutaminyl-Histidyl-Histidine; Glutaminyl-Histidyl-Lysine; Glutaminyl-Lysyl-Lysine; Glutaminyl-Lysyl-Tryptophan; Glutaminyl-Prolyl-Glutamate; Glutaminyl-Tryptophanyl-Glutamate; Glutaminyl-Tyrosyl-Leucine; Glutaminyl-Arginyl-Leucine; Glutaminyl-Asparaginyl-Leucine; Glutamyl-Glutamate; Glutamyl-Isoleucyl-Lysine; Glutamyl-Leucine; Glutamyl-Methionine; Glutamyl-Methioninyl-Histidine; Glutamyl-Threonine; Glutamyl-Threonyl-Lysine; Glutamyl-Tryptophanyl-Alanine; Glycyl-Histidyl-Asparagine; Glycyl-Histidyl-Lysine; Glycyl-Lysyl-Cysteine; Glycyl-Lysyl-Phenylalanine; Glycyl-Tyrosyl-Lysine; Glycyl-Valyl-Histidine; Histidyl-Arginyl-Cysteine; Histidyl-Arginyl-Serine; Histidyl-Aspartate; Histidyl-Cystyl-Cysteine; Histidyl-Glutaminyl-Alanine; Histidyl-Glutamate; Histidyl-Glutamyl-Glutamine; Histidyl-Lysyl-Lysine; Histidyl-Histidyl-Lysine; Histidyl-Lysyl-Alanine; Histidyl-Lysyl-Glutamate; Histidyl-Lysyl-Isoleucine; Histidyl-Lysyl-Threonine; Histidyl-Lysyl-Valine; Histidyl-Methionine; Histidyl-Methionyl-Glutamine; Histidyl-Phenylalanyl-Arginine; Histidyl-Prolyl-Lysine; Histidyl-Tryptophanyl-Histidine; Isoleucyl-Arginyl-Isoleucine; Isoleucyl-Asparaginyl-Histidine; Isolecyl-Aspartate; Isolecyl-Glutaminyl-Glutamate; Isolecyl-Glycyl-Arginine; Isolecyl-Prolyl-Lysine; Isolecyl-Seryl-Arginine; Isolecyl-Tryptophanyl-Tyrosine; Leucyl-Alanyl-Arginine; Leucyl-Asparaginyl-Aspartate; Leucyl-Aspartyl-Lysine; Leucyl-Leucyl-Tryptophan; Leucyl-Proline; Leucyl-Prolyl-Arginine; Leucyl-Seryl-Tryptophan; Leucyl-Tryptophan; Leucyl-Tryptophanyl-Arginine; Leucyl-Tyrosyl-Tyrosine; Leucyl-Valine; Lysyl-Arginyl-Leucine; Lysyl-Cysteinyl-Histidine; Lysyl-Glutaminyl-Phenylalanine; Lysyl-Glutamyl-Glutamate; Lysyl-Phenylalanyl-Isoleucine; Lysyl-Tryptophanyl-Arginine; Lysyl-Tyrosyl-Isoleucine; Lysyl-Valyl-Phenylalanine; Lysyl-Valyl-Tryptophan; Methionyl-Arginyl-Leucine; Methionyl-Asparaginyl-Tyrosine; Methionyl-Glutaminyl-Tyrosine; Methionyl-Glycyl-Arginine; Methionyl-Histidyl-Lysine; Methionyl-Methionyl-Isoleucine; Methionyl-Phenylalanyl-Arginine; Methionyl-Tryptophanyl-Phenylalanine; Phenylalanyl-Asparaginyl-Methionine; Phenylalanyl-Aspartate; Phenylalanyl-Glutaminyl-Phenylalanine; Phenylalanyl-Leucine; Phenylalanyl-Leucyl-Aspartate; Phenylalanyl-Leucyl-Histidine; Phenylalanyl-Lysyl-Alanine; Phenylalanyl-Lysyl-Proline; Phenylalanyl-Phenylalanine; Phenylalanyl-Phenylalaninyl-Asparagine; Phenylalanyl-Phenylalaninyl-Threonine; Phenylalanyl-Prolyl-Arginine; Phenylalanyl-Seryl-Tryptophan; Phenylalanyl-Threonyl-Lysine; Phenylalanyl-Tryptophanyl-Leucine; Phenylalanyl-Tyrosine; Phenylalanyl-Tyrosinyl-Glutamine; Phenylalanyl-Tyrosinyl-Lysine; Prolyl-Arginyl-Aspartate; Prolyl-Arginyl-Cysteine; Prolyl-Asparaginyl-Cysteine; Prolyl-Cysteine; Prolyl-Glutaminyl-Proline; Prolyl-Glutamatsyl-Lysine; Prolyl-Histidine; Prolyl-Histidyl-Tyrosine; Prolyl-Leucyl-Arginine; Prolyl-Lysyl-Proline; Prolyl-Phenylalanine; Prolyl-Prolyl-Arginine; Prolyl-Prolyl-Proline; Prolyl-Tryptophanyl-Lysine; Prolyl-Tryptophanyl-Threonine; Prolyl-Valyl-Glutamine; Seryl-Arginyl-Alanine; Seryl-Arginyl-Tryptophan; Seryl-Cysteinyl-Arginine; Seryl-Glycyl-Glutamate; Seryl-Lysyl-Histidine; Seryl-Phenylalanyl-Lysine; Seryl-Tryptophanyl-Histidine; Threonyl-Arginyl-Tyrosine; Threonyl-Asparaginyl-Tyrosine; Threonyl-Glutaminyl-Glutamate; Threonyl-Glutaminyl-Tyrosine; Threonyl-Histidinyl-Histidine; Threonyl-Isoleucyl-Arginine; Threonyl-Methionyl-Arginine; Threonyl-Phenylalanyl-Arginine; Threonyl-Seryl-Arginine; Threonyl-Threonyl-Arginine; Threonyl-Tyrosyl-Methionine; Tryptophanyl-Alanyl-Proline; Tryptophanyl-Arginyl-Alanine; Tryptophanyl-Aspartyl-Aspartate; Tryptophanyl-Glutaminyl-Glutamine; Tryptophanyl-Glutamyl-Glycine; Tryptophanyl-Glutamyl-Leucine; Tryptophanyl-Glutamyl-Proline; Tryptophanyl-Glutamyl-Tyrosine; Tryptophanyl-Glycyl-Leucine; Tryptophanyl-Glycyl-Phenylalanine.

Boundary reactions, extracellular, closed by default: Tryptophanyl-Glycyl-Valine; Tryptophanyl-Histidyl-Methionine; Tryptophanyl-Isoleucyl-Lysine; Tryptophanyl-Isoleucyl-Tryptophan; Tryptophanyl-Leucyl-Valine; Tryptophanyl-Lysine; Tryptophanyl-Methionyl-Arginine; Tryptophanyl-Methionyl-Valine; Tryptophanyl-Phenylalanine; Tryptophanyl-Prolyl-Glycine; Tryptophanyl-Prolyl-Leucine; Tryptophanyl-Prolyl-Valine; Tryptophanyl-Seryl-Tyrosine; Tryptophanyl-Threonyl-Glutamate; Tryptophanyl-Threonyl-Isoleucine; Tryptophanyl-Threonyl-Tyrosine; Tryptophanyl-Tyrosyl-Glutamine; Tryptophanyl-Tyrosyl-Tyrosine; Tryptophanyl-Valyl-Aspartate; Tyrosyl-Alanine; Tyrosyl-Alaninyl-Phenylalanine; Tyrosyl-Arginyl-Glutamate; Tyrosyl-Arginyl-Serine; Tyrosyl-Aspartyl-Arginine; Tyrosyl-Cysteinyl-Glycine; Tyrosyl-Cysteinyl-Threonine; Tyrosyl-Glutamate; Tyrosyl-Leucyl-Arginine; Tyrosyl-Phenylalanyl-Tyrosine; Tyrosyl-Threonine; Tyrosyl-Tryptophanyl-Phenylalanine; Tyrosyl-Tyrosine; Tyrosyl-Valyl-Methionine; Valyl-Arginyl-Glycine; Valyl-Histidyl-Asparagine; Valyl-Leucyl-Phenylalanine; Valyl-Lysyl-Tyrosine; Valyl-Phenylalanyl-Arginine; Valyl-Prolyl-Tryptophan; Valyl-Seryl-Arginine; Valyl-Tryptophanyl-Phenylalanine; Valyl-Tryptophanyl-Valine; Valyl-Valine; Tryptophanyl-Glycyl-Aspartate; Hexanoate (N-C6:0); core 4; glcnac-alpha-1,4-core 1; cis-aconitate; 5beta-cholestane-3alpha,7alpha,26-triol; 7alpha,12alpha-dihydroxycholest-4-en-3-one; Glycyl-Phenylalanine; D-glucarate; maltohexaose; 2-methylbutyrylglycine; 3-methylcrotonoylglycine; N-Acetyl-Tyrosine; Vanil-Lactate; N-Acetylvanilalanine; 2-Hydroxy-3-Methyl-Valerate; 2-Methyl-3-Hydroxy-Butyrate; 3-Methyl-Glutaconate; 3-Methyl-Glutarate; Propionyl-Glycine; Mevalonate-Lactone; Tiglyl Glycine; Glutaconate; 3-Hydroxyisovaleric Acid; 3-Hydroxy-Adipate; 3-Hydroxy-Sebacic Acid; 3-Hydoxy-Suberic Acid; 5-Hydroxyhexanoic Acid; 7-Hydroxy-Octanoate; Ethylmalonic Acid; Hexanoyl-Glycine; Methyl-Succinate; Suberyl-Glycine; 7Z,10Z-Hexadecadienoic Acid; (Z,Z,Z)-7,10,13-Hexadecatrienoic Acid; Trans-Delta-2-Heptadecanoic Acid; Trans,Cis,Cis-2,11,14-Eicosatrienoic Acid; 5,8,11,14,17-Eicosapentenoic Acid; isobutyrylglycine; succinate semialdehyde; 16alpha-hydroxydehydroepiandrosterone; 2-hydroxyestradiol-17beta; 2-methoxyestrone; cholesterol-ester-palm; S-adenosylmethioninamine; apoB100; apoC1; apoC2; apoC3; 4-S-Glutathionyl-5,6-Dihydroxyindoline; 5-S-Cysteinyldopamine; 6,7-dihydroxy-1,2,3,4-tetrahydroisoquinoline; 1,2-dehydrosalsolinol; GD2; GD1a; 5-S-Cysteinylglycine Dopa; 5-S-cysteinyldopa; GM1b; GD1b; GT1b; 3-Dehydrochenodeoxychollyc acid; 7oxo-3alpha-hydroxy-5beta-cholan-24-oic acid; 3-Dehydrocholic acid; 3oxo-7alpha,12alpha-Dihydroxy-5beta-cholan-24-oic acid; 3-dehydro-Deoxycholate; 3-dehydro-Lithocholate; Cholic acid-24glucuronide, CA-24G; Cholic acid 3-sulfate; Chenodeoxycholic acid-24glucuronide, CDCA-24G; Chenodeoxycholic acid-3glucuronide, CDCA-3G; Deoxycholic acid-24glucuronide, CDA-24G; Deoxycholic acid-3glucuronide, CDA-3G; Deoxycholic acid 3-sulfate; Glycocholic acid 3-sulfate; Glycochenodeoxycholic acid 3-sulfate; Glycodeoxycholic acid 3-sulfate; Glycoursodeoxycholic acid 3-sulfate; Hyocholic acid-24glucuronide, HCA-24G; Hyocholic acid-6glucuronide, HCA-6G; Hyodeoxycholic acid-24glucuronide, HDCA-24G; Hyodeoxycholic acid-6glucuronide, HDCA-6G; Hyocholic acid; gamma-Muricholate; Lithocholic acid-24glucuronide, CDCA-24G; Lithocholic acid-3glucuronide, CDCA-3G; Lithocholic acid 3-sulfate; Taurocholic acid 3-sulfate; Taurochenodeoxycholic acid 3-sulfate; Taurodeoxycholic acid 3-sulfate; Taurohyocholic acid; N-(3alpha,6alpha,7alpha-Trihydroxy-5beta-cholan-24-oyl)taurine; Tauroursodeoxycholic acid 3-sulfate; 13,31-O-Didesmethyl-tacrolimus; 13-O-desmethyl tacrolimus, 13-DMT or M-I; 13,15-O-didesmethyl tacrolimus; 15,31-O-Didesmethyl-tacrolimus; 15-DMT or M-III, 15-O-desmethyl tacrolimus; 1-hydroxy S-ibuprofen; 1-hydroxy S-ibuprofen-glucuronide; 1'-OH-midazolam-glucuronide; 1'-OH-midazolam; 2-hydroxy-atorvastatin-acyl-glucuronide; 2-hydroxy-atorvastatin-lactone / ortho-hydroxy-atorvastatin lactone; 2-hydroxy-R-ibuprofen; 2-hydroxy-S-ibuprofen; 2-hydroxy S-ibuprofen-glucuronide; 31-DMT or M-II, 31-O-desmethyl tacrolimus; 3'-alpha,5'beta-dihydroxy-pravastatin / 3'-alpha5'beta6'beta-trihydroxy pravastatin; 3-hydroxy R-ibuprofen; 3-hydroxy S-ibuprofen; 3-hydroxy S-ibuprofen-glucuronide.

Boundary reactions, extracellular, closed by default: 3-alpha-iso-pravastatin; 3-hydroxy-acetaminophen; 4-beta-OH-gliclazide; 4-OH-midazolam-glucuronide; 4-OH-midazolam; 3-keto-5,6,-dihydroxy-pravastatin; 5,6-epoxy-3-alpha-iso-pravastatin; 5-hydroxy-fluvastatin; 5-hydroxy-fluvastatin-glucuronide; 6-alpha-OH-gliclazide; 6-beta-OH-gliclazide; 6-beta-OH-gliclazide-glucuronide; 6-epipravastatin; 6'-beta-hydroxy simvastatin acid; 6-hydroxy-fluvastatin; 6-hydroxy-fluvastatin-glucuronide; 7-alpha-OH-gliclazide; 7-beta-OH-gliclazide; 7-beta-OH-gliclazide-glucuronide; 7-hydroxy-3-alpha-iso-pravastatin; Acetaminophen glucuronide; acetaminophen-glutathione-conjugate; AM1A4N (cyclosporine); AM1Ac (cyclosporine); AM1A (cyclosporine); AM1AL (cyclosporine); AM1c4N9 (cyclosporine); AM1c9 (cyclosporine); AM1c (cyclosporine); AM1c-glucuronide (cyclosporine); AM1 (cyclosporine); AM4N9 (cyclosporine); AM4N (cyclosporine); R-carboxy ibuprofen; S-carboxy ibuprofen; S-carboxy ibuprofen glucuronide; carboxy-gliclazide; cerivastatin; cerivastatin-M1; cerivastatin-M23; cerivastatin-M24; cyclosporine-sulphate; cysteine-conjugate-acetaminophen; deoxy-fluvastatin-dinor; N-desisopropyl-fluvastatin; dehydro-gliclazide; 31-O-Desmethyl,19-Hydroxy,37, 39-Epoxy-tacrolimus; fluvastatin; des-isopropyl-dihydro-fluvastatin-tetranor; des-isopropyl-dihydro-fluvastatin-tetranor-glucuronide; glucuronide-conjugate of 3-methoxy-acetaminophen; Gliclazide; glucuronide-thiomethyl-acetaminophen conjugate; ibuprofen acyl glucuronide; Losartan-E3174/ losartan-M6; Losartan; Losartan-N1-glucuronide; Losartan-M1; Losartan-M2; Losartan-M4 (glucuronide derivative); Losartan-M5; Losartan-N2-glucuronide / Losartan-M7; Midazolam-glucuronide; acetaminophen-mercapturate-conjugate/N-acetyl-cysteine-acetaminophen; Methyl-hydroxy-gliclazide; N-desmethyl-rosuvastatin; lactone form of nifedipine; Nitropyridine metabolite of nifedipine; oxypurinol-1-riboside; oxypurinol-7-riboside; des-isoproylpropionic-acid-fluvastatin; pitavastatin; pitavastatin-lactone; pitavastatin-M3; pravastatin glucuronide; rosuvastatin; rosuvastatin-5S-lactone; sulphate-conjugate-3-methoxy-acetaminophen; simvastatin dihydroxy acid form; sulphate-conjugate of thiomethyl-acetaminophen; taurine conjugate of S-ibuprofen; threo-isomer of fluvastain; trans-lactone-fluvastatin; Torasemide; Torasemide-M1; Torasemide-M3; Torasemide-M5; triol metabolite of pravastatin; thiomethyl-sulphoxide-acetaminophen-glucuronide; thiomethyl-sulphoxide-acetaminophen-sulphate; 1-alpha,25-dihydroxyvitamin D2; 1,2-diacylglycerol-chylomicron pool; fatty acid-chylomicron pool; 1-acylglycerol-chylomicron pool; 1,2-diacylglycerol-VLDL pool; fatty acid-VLDL pool; 1-acylglycerol-VLDL pool; fatty acid-uptake pool; 10,13,16,19-docosatetraenoic acid; carbonate; 20-hydroxy-arachidonate; xenobiotics; N-formyl-L-glutamate; tauro-hyodeoxycholic acid.

Boundary reactions, extracellular, both ways: 4-(n-nitrosomethylamino)-1-(3-pyridyl)-1-butanone; TAG-extraction; propanoate; butyrate; valeric acid; hexanoic acid; octanoic acid; nonanoic acid; decanoic acid; glucose; linoleate; linolenate; phytanic acid; histidine; isoleucine; leucine; lysine; methionine; phenylalanine; threonine; tryptophan; valine; H2O; O2; chylomicron remnant; VLDL remnant; CO2; alanine; asparagine; glutamine; tyrosine; cysteine; arginine; glycine; proline; serine; aspartate; glutamate; Pi; NH3; sulfate; urate; Fe2+; HCO3-; H+; choline; ethanolamine; glycerol; acetate; ornithine; sulfite; methylimidazoleacetic acid; 4-aminobutyrate; dopamine; noradrenaline; 5-hydroxy-L-tryptophan; adrenaline; Fe3+; D-aspartate; D-alanine; ethanol; 5-formyl-THF; lactose; H2S; 1-methylnicotinamide; thiamin-PPP; heme; biotin; biocytin; keratan sulfate I; keratan sulfate I, degradation product 1; keratan sulfate II (core 2-linked); keratan sulfate II (core 4-linked); chondroitin sulfate A (GalNAc4S-GlcA) proteoglycan; chondroitin sulfate B - dermatan sulfate (IdoA2S-GalNAc4S) proteoglycan; chondroitin sulfate C (GalNAc6S-GlcA) proteoglycan; chondroitin sulfate D (GlcNAc6S-GlcA2S) proteoglycan; chondroitin sulfate E (GalNAc4,6diS-GlcA) proteoglycan; hyaluronate; PA6; n2m2nmasn; sialyl-Tn antigen; disialyl-T antigen; estradiol-17beta 3-glucuronide; sarcosine; acetoacetate; pyruvate; (R)-3-hydroxybutanoate; L-lactate; D-lactate; mannose; xylitol; fructose; galactose; ADP-ribose; nicotinate; riboflavin; pyridoxine; pantothenate; folate; retinol; iodide; nitrite; chloride; alpha-tocopherol; alpha-tocotrienol; gamma-tocopherol; gamma-tocotrienol; ITP; dITP; ascorbate; thiamin; hydrogen-cyanide; homoserine; leukotriene F4; oxalate; lipoic acid; glucosamine; 2-acetyl-1-alkyl-sn-glycero-3-phosphocholine; citrulline; D-xylose; glycophosphatidylinositol-(GPI)-anchored-protein-precursor; 10-formyl-THF; 10-formyl-THF-glu(7); 13-cis-retinoyl-glucuronide; 24R,25-dihyoxyvitamin D2; 25-hydroxyvitamin D2; calcidiol; 2-hydroxybutyrate; 2-methylcitrate; 3,4-dihydroxyphenylethyleneglycol; L-dopa; cGMP; L-3-amino-isobutanoate; D-3-amino-isobutanoate; 4-hydroxy-debrisoquine; 4-hydroxyphenylacetate; isocaproic-aldehyde; 4-pyridoxate; 5-alpha-dihydrotestosterone; 5alpha-dihydrotestosterone-glucuronide; 5-hydroxy-omeprazole; 5-methyl-THF; heptaglutamyl-folate(DHF); heptaglutamyl-folate(THF); L-arabitol; acetaldehyde; acetone; type III A glycolipid; type IIIAb.

Boundary reactions, extracellular, both ways: 3,8-LD1; disialylgalactosylgloboside; adenine; adenosine; ADP; ADP-ribose-2-phosphate; etiocholan-3alpha-ol-17-one 3-glucuronide; AKG; beta-alanine; aldosterone; AMP; androsterone; androsterone-glucuronide; antipyrine; 20alpha-hydroxy-4-pregnen-3-one; aquacob(III)alamin; L-arabinose; bilirubin-bisglucuronoside; bilirubin; cAMP; beta-carotene; (-)-trans-carveol; cys-gly; cholate; glycocholate; taurocholate; glycochenodeoxycholate; taurochenodeoxycholate; cholesterol; citrate; CMP; CO; creatine; cytosine; L-carnitine; cortisol; corticosterone; cytidine; deoxycytidine; debrisoquin; deoxyguanosine; dehydroascorbic acid; dehydroepiandrosterone sulfate; dihydrofolate; deoxyinosine; edaravone; dopamine-3-O-sulfate; deoxyuridine; estradiol-17beta; 16-glucuronide-estriol; estrone-glucuronide; estrone 3-sulfate; formate; fucacgalfucgalacglcgalgluside heparan sulfate; IV3NeuAc,III3Fuc-nLc4Cer; fucfucfucgalacglc13galacglcgal14acglcgalgluside heparan sulfate; fucgalfucgalacglcgalgluside heparan sulfate; 6-deoxy-L-galactose; gal-glcnac-gal-globoside; galfuc12gal14acglcgalgluside heparan sulfate; galgalfucfucgalacglcgalacglcgal14acglcgalgluside heparan sulfate; galgalgalthcrm heparan sulfate; globoside; GD1beta; GD1c; GDP; betaine; glycerate; GMP; GP1c; GQ1b; GQ1balpha; guanosine; GT1a; GSSG; GSH; GTP; H2O2; 4-hydroxy-17beta-estradiol; hypoxanthine; IMP; inositol; inosine; cystine; leukotriene A4; leukotriene B4; leukotriene C4; LTD4; leukotriene E4; limonene; maltose; methanol; L-metanephrine; methylglyoxal; NAD+; NADP+; nicotinamide; NO; norepinephrine sulfate; 9-O-acetylated-GD3; 9-O-acetylated-GT3; omeprazole; [protein]-L-lysine; phenylacetylglutamine; progesterone; prostaglandin D2; prostaglandin E1; prostaglandin E2; prostaglandin F2alpha; pyridoxamine; pyridoxal; ribitol; retinoate; retinoyl-glucuronide; ribose; sphinganine-1-phosphate; sphingosine-1-phosphate; serotonin; succinate; sucrose; taurine; thiocyanate; THF; thymidine; thyroxine; triiodothyronine; testosterone; testosterone glucuronide; thiosulfate; thromboxane A2; UDP; UMP; uracil; urea; uridine; UTP; vitamin D2; vitamin D3; 19-hydroxytestosterone; galactosylglycerol; XTP; estriol; etiocholanolone; D-ornithine; D-arginine; D-ribulose; creatinine; glucose-1,6-bisphosphate; L-iduronic acid; agmatine.

Boundary reactions, extracellular, both ways: D-glucitol; G00022; G00032; G00086; orotate; pyridoxal-phosphate; xanthurenate; homovanillate; G00040; G00079; G00083; V3(NeuAc)2-Gb5Cer; n5m2masn; coproporphyrin I; coproporphyrin III; gpi_sig; dgpi_prot heparan sulfate; 3-deoxy-D-glycero-D-galacto-2-nonulosonic acid; mem2emgacpail_prot heparan sulfate; spermine; dolichol; glycogen; adrenic acid; eicosanoate; arachidonate; ATP; DPA; DHA; 1,2-diacylglycerol-LD-TAG pool; dihomo-gamma-linolenate; omega-3-arachidonic acid; elaidate; (S)-Glycerate; palmitate; palmitolate; cerotic acid; histamine; margaric acid; lignocerate; (6Z,9Z)-octadecadienoic acid; gamma-linolenate; 2-lysolecithin pool; 1-acylglycerol-3P pool; nervonic acid; stearate; oleate; PC-LD pool; PG-CL pool; Phytanate; PS-LD pool; pentadecylic acid; retinyl-ester; stearidonic acid; TAG-VLDL pool; (6Z,9Z,12Z,15Z,18Z,21Z)-THA; (9Z,12Z,15Z,18Z,21Z)-TPA; (6Z,9Z,12Z,15Z,18Z)-TPA; (9Z,12Z,15Z,18Z)-TTA; EPA; myristic acid; cis-vaccenic acid; cholesterol-ester pool; cholest-5-ene-3beta,7alpha,27-triol; CTP; dGMP; dGTP; glycerone; DHAP; FAD; formaldehyde; glucose-1-phosphate; 3-ketolactose; uroporphyrinogen I; coproporphyrinogen I; GM2; PRPP; UDP-glucose; CDP; antitrypsin; MAM00186s; chitobiose; Chenodeoxycholate; taurolithocholate; glycolithocholate; tauroursodeoxycholate; glycoursodeoxycholate; sulfochenodeoxycholate; lithocholate; ursodeoxycholate; sulfoglycolithocholate; sulfotaurolithocholate; prostaglandin A1; prostaglandin A2; prostaglandin B2; prostaglandin E3; prostaglandin F1alpha; Cyanosulfurous Acid Anion; Cyanate; nitryl-chloride; gamma-CEHC-glucuronide; gamma-carboxyethyl-hydroxychroman; ceramide pool; hepoxilin A3; 3-Hydroxy Butyryl Carnitine; 3-Hydroxydodecanoylcarnitine; 3-Hydroxydecanoylcarnitine; 3-Hydroxyhexadecenoylcarnitine; 3-Hydroxyhexadecanoylcarnitine; 3-Hydroxy-Isovaleryl Carnitine; 3-Hydroxyoctadecadienoylcarnitine; 3-Hydroxyoctadecanoyl Carnitine; 3-Hydroxy-Tetradecanoyl Carnitine; 3-Hydroxy Tetradecenoyl-7-Carnitine; 3-Hydroxy Trans7,10-Hexadecadienoyl Carnitine; 3-Hydroxy Trans5,8Tetradecadienoyl Carnitine; Decanoyl Carnitine; Sebacoyl Carnitine; Dodecanedioyl Carnitine; Hexadecanedioic Acid Mono-L-Carnitine Ester; O-butanoylcarnitine; Tiglyl Carnitine; Glutaryl Carnitine; Hexanoyl Carnitine; Adipoyl Carnitine; L-octanoylcarnitine; Suberyl Carnitine; cis-erucic acid; behenic acid; Docosanedioicacid; Isovaleryl Carnitine; trans-4-hydroxy-L-proline; carnosine; 3alpha,12alpha-dihydroxy-5beta-cholanate; Glycylsarcosine; Leucylleucine; taurodeoxycholate; FMN; ubiquinone; ubiquinol; 4-hydroxyphenylpyruvate; 3-methyl-2-oxobutyrate; 2-oxo-3-methylvalerate; 4-methyl-2-oxopentanoate; 5-methylthioadenosine; 5-oxoproline; SAH; AICAR; anthranilate; 2-phospho-D-glycerate; 5-hydroxyindoleacetate.

Boundary reactions, extracellular, both ways: phosphocholine; L-cystathionine; dCMP; dimethylglycine; ethanolamine-phosphate; sn-glycerol-3-PC; glyceraldehyde; guanidinoacetate; homocysteine; isocitrate; 4-hydroxy-2-quinolinecarboxylic acid; L-2-aminoadipate; kynurenine; PEP; quinolinate; xanthosine-5-phosphate; xanthosine; 3-phospho-D-glycerate; 3-hydroxyanthranilate; UDP-glucuronate; 3-hydroxy-L-kynurenine; sn-glycerol-3-phosphate; argininosuccinate; O-acetylcarnitine; O-propanoylcarnitine; (6Z,9Z)-octadecadienoylcarnitine; octadecenoylcarnitine(5); stearoylcarnitine; L-palmitoylcarnitine; palmitoleoyl-carnitine; 8,9-EET; 12(S)-HPETE; 15(S)-HPETE; 15-Keto-Prostaglandin F2A; 4-hydroxyphenyllactate; 3-hydroxyisobutyrate; hydracrylate; 3-(3-Hydroxy-Phenyl)Propionate Hydroxy Derivative Glucuronide; 3-Methylhistidine; 4-acetamidobutanoate; gamma-butyrobetaine; dihydrothymine; 5,6-Dihydrouracil; 5(S)-HPETE; provitamin D3; Acetyl-Glycine; N-acetylornithine; Adipic Acid; SAM; 19-Hydroxyandrost-4-Ene-3,17-Dione; biliverdin; (S)-2-aminobutanoate; 13(S)-HPODE; 5(S)-HETE; prostaglandin J2; lipoxin A4; anandamide; 5,6-EET; 11,12-EET; 14,15-EET; 9(10)-EpOME; 12(13)-EpOME; 6-oxo-prostaglandin F1alpha; beta-hydroxy-beta-methylbutyrate; 3-O-methyldopa; 6-trans-LTB4; 15(S)-HETrE; 15-deoxy-PGD2; androsterone sulfate; 15(S)-HEPE; leukotriene B5; 14,15-DiHETE; cortisone; Dodecanedioic Acid; (9E)-octadecenoylcarnitine; methylmalonate; Hexadecanediocacid; homogentisate; Homocitrulline; hexanoyl-CoA; linoleic-carnitine; L-pipecolate; (R)-mevalonate; L-hydroxylysine; Sebacicacid; Suberic Acid; N6,N6,N6-trimethyl-L-lysine; tetradecenoylcarnitine(5); thromboxane B2; urocanate; 10-HETE; 1-Vaccenoyl-Cholesterol, Cholesterol-Ester (18:1, Delta 11); 1-Linoleoyl-Cholesterol, Cholesterol-Ester (18:2, Delta 9, 12); 1-Gamma-Linolenoyl-Cholesterol, Cholesterol-Ester (18:3, Delta 6, 9, 12); Cholesteryl Arachidonate, Cholesterol-Ester (20:4, Delta 5,8,11,14); 1-Timnodnoyl-Cholesterol, Cholesterol-Ester (20:5, Delta 5,8,11,14,17); Cholesteryl Docosahexanoate, Cholesterol-Ester (22:6, Delta 4,7,10,13,16,19); 3-(3-Hydroxy-Phenyl)Propionate; 3-methoxytyramine; 5-aminolevulinate; D-Arabitol; allantoin; cis-gondoic acid; lauric acid; glycolate; L-cysteate; phenylacetate; 3-phosphoserine; (9E)-tetradecenoic acid; hippurate; benzoate; P-Cresol; P-Cresol Sulfate; normetanephrine; 16alpha-hydroxyestrone; retinal; maltotetraose; L-Prolinylglycine; dihydrobiopterin; tetrahydrobiopterin; Arginyl-Lysyl-Aspartate; Lysyl-Lysyl-Lysine; SM pool; L-Homocystine; F1alpha; de-Fuc form of PA6 (wo peptide linkage); N-acetylgalactosamine; N-acetylneuraminate; creatine-phosphate; azelaic acid; O-methylhippurate; glycogenin G4G4; 3alpha,7alpha-dihydroxy-5beta-cholestanate; 3alpha,7alpha,12alpha-trihydroxy-5beta-cholestanate; 7alpha-hydroxycholest-4-en-3-one; 7-Ketolithocholate; 2-oxobutyrate; D-gluconic acid; fumarate; Glycylleucine; Glycylproline; malate; PPi; indoleacetate; NH4+; galactitol; glucuronate; putrescine; spermidine; xanthine.

Boundary reactions, extracellular, both ways: 4-hydroxybenzoate; 3,4-dihydroxyphenylacetate; phenylpyruvate; tyramine; 2-hydroxyphenylacetate; lanosterol; vanillylmandelate; glyoxalate; isovalerylglycine; Succinylacetone; 2-Hydroxy-Isovalerate; 2-Methyl-3-Hydroxy-Valerate; 3-Hydroxy-3-Methyl-Glutarate; 3-Hydroxy-Glutarate; 4-Hydroxy-Butyrate; N-acetyl-L-cysteine; 4-coumarate; 15(R)-HEPE; ecgonine-methyl ester; 12-hydroxy-arachidonate; 18-hydroxy-arachidonate; squalene; 5-guanidino-2-oxopentanoate; 4-androstene-3,17-dione; dehydroepiandrosterone; 5alpha-androstane-3,17-dione; 5alpha-androstane-3alpha,17beta-diol; estrone; 2-hydroxyestrone; 2-methoxyestradiol-17beta; 21-hydroxyallopregnanolone; 11-deoxycortisol; 11-deoxycorticosterone; pregnenolone; allopregnanolone; 17alpha-hydroxyprogesterone; 17alpha-hydroxypregnenolone; 5alpha-pregnane-3,20-dione; pregnenolone sulfate; 17alpha-hydroxypregnenolone sulfate; 24-hydroxycholesterol; 26-hydroxycholesterol; 25-hydroxycholesterol; desmosterol; cholesterol-sulfate; 3-iodo-L-tyrosine; 3,5-diiodo-L-tyrosine; 13-cis-retinoate; 9-cis-retinoate; 2,5-dihydroxybenzoate; 3,4-dihydroxymandelate; formyl-N-acetyl-5-methoxykynurenamine; peroxynitrite; (18R)-HEPE; 5(S)-HEPE; 5,15-DiHETE; 15-deoxy-prostaglandin J2; 11-dehydro-thromboxane B2; 4-hydroxy-2-nonenal; homocysteine-thiolactone; gamma-glutamyl-cysteine; N8-acetylspermidine; 5-methoxytryptophol; melatonin; 6-hydroxymelatonin; tryptamine; picolinic acid; N-methylsalsolinol; salsolinol; uroporphyrin I; N-methylhistamine; porphobilinogen; 1,3-diaminopropane; methylamine; propane-1,2-diol; L-xylulose; D-xylulose; malonic-dialdehyde; sphingosine; hexadecenoylcarnitine(9); imidazole-4-acetate; 5-hydroxytryptophol; 5,10-methylene-THF; protoporphyrin; aminoacetone; quinonoid dihydrobiopterin; sphinganine; selenomethionine; N1-acetylspermidine; calcitriol; pristanic acid; 12,13-hydroxyoctadec-9(z)-enoate; 9,10-hydroxyoctadec-12(Z)-enoate; fructose-1,6-bisphosphate; cocaine; 5-amino-2-oxopentanoic acid; apoE; Dopamine 4-O-Sulphate; Dopamine-4-O-Glucuronide; Dopamine-3-O-Glucuronide; 5-S-glutathionyl-dopamine; GD3; glucosylceramide pool; GM3; CMP-N-acetylneuraminate; 3,4-Dihydroxyphenylethanol; PI pool; 12(S)-HHT; 5-S-glutathionyl-L-dopa; Galactosyl Glucosyl Ceramide; GA1; Ganglioside Gm1; NADH; Ursodeoxycholic acid 3-sulfate; 12-HT or M-VI, 12-hydroxy tacrolimus; 1,4-Dihydroxy-midazolam; 2-hydroxy-atorvastatin-acid / ortho-hydroxy-atorvastatin acid; 2-hydroxy-atorvastatin-lactone-glucuronide; 3',5'-dihydrodiol-simvastatin-lactone form; 3''-hydroxy-lovastatin acid form; 3'-S-hydroxy-pravastatin; 3'-S-hydroxy-pravastatin-tetranor; 3'-hydroxy-simvastatin-acid form; 4-hydroxy-atorvastatin-acid / para-hydroxy-atorvastatin acid; 4-hydroxy-atorvastatin-lactone / para-hydroxy-atorvastatin lactone; 6'-beta-carboxy-simvastatin-acid form; 6'-beta-hydroxy-lovastatin lactone form; 6'-beta-hydroxy-methyl-simvastatin-acid form; 6'-exomethylene-lovastatin-acid form; 6'-exomethylene-lovastatin lactone form; acetaminophen/paracetamol; allopurinol; AM19 (cyclosporine); AM9 (cyclosporine); atorvastatin-acid; atorvastatin-lactone; cyclosporine; desacyl dehydro-pravastatin; ibuprofen-R; ibuprofen-S; 3'-hydroxy-iso-delta-4',5'-hydroxy acid form of lovastatin; lovastatin lactone form; Midazolam; acid metabolite of nifedipine; hydroxy metabolite of nifedipine; oxypurinol; pravastatin; simvastatin lactone form; sulphate-conjugate-acetaminophen; Tacrolimus.

Boundary reactions, extracellular, both ways: 2-arachidonoylglycerol; TAG-chylomicron pool; (10Z)-heptadecenoic acid; (11Z,14Z)-eicosadienoic acid; (11Z,14Z,17Z)-eicosatrienoic acid; (13Z)-eicosenoic acid; (13Z)-octadecenoic acid; (13Z,16Z)-docosadienoic acid; (7Z)-octadecenoic acid; (7Z)-tetradecenoic acid; 10,13,16-docosatriynoic acid; 12,15,18,21-tetracosatetraenoic acid; 13,16,19-docosatrienoic acid; 7-palmitoleic acid; 8,11-eicosadienoic acid; 9-eicosenoic acid; 9-heptadecylenic acid; cis-cetoleic acid; henicosanoic acid; mead acid; nonadecylic acid; physeteric acid; tricosanoic acid; tridecylic acid; ximenic acid; bile-PC pool; retinyl palmitate; biomass; chenodiol; LacCer pool; steroids; arachidonate derivatives; 1,2-diacylglycerol-LD-PC pool; dehydrocholic acid; omega-muricholic acid; taurohyocholic acid; glycohyocholic acid; glycohyodeoxycholic acid; glycodehydrocholic acid; hyocholic acid; tauro-omega-muricholic acid; taurodehydrocholic acid.